Carbon fixation pathways in prokaryotes - Paenibacillus polymyxa SQR-21
KEGG pathway ppq00720
Organism: Paenibacillus polymyxa SQR-21 (Prokaryotes > Bacteria > Bacilli > Paenibacillus)
Derived from the reference map by orthology, which does not show that the pathway is active here.
Class: Metabolism > Energy metabolism

Phosphate acetyltransferase-acetate kinase pathway, acetyl-CoA => acetate (module M00579, complete in this genome):
1. Acetyl-CoA <=> Acetyl phosphate. Acetyl-CoA + Orthophosphate <=> CoA + Acetyl phosphate (R00230, EC 2.3.1.8). Catalysed by putative phosphotransacetylase: pduL (PPSQR21_020500).
2. Acetyl phosphate <=> Acetate. ATP + Acetate <=> ADP + Acetyl phosphate (R00315, EC 2.7.2.1). Catalysed by acetate kinase: ackA (PPSQR21_028620).

Reductive citrate cycle (Arnon-Buchanan cycle) (module M00173, partly present):
1. Acetyl-CoA => Pyruvate. 2 Reduced ferredoxin + Acetyl-CoA + CO2 + 2 H+ <=> 2 Oxidized ferredoxin + Pyruvate + CoA (R01196, EC 1.2.7.1). Catalysed by pyruvate ferredoxin oxidoreductase alpha subunit: porA (PPSQR21_029530); pyruvate ferredoxin oxidoreductase gamma subunit: porG (PPSQR21_029540).
2. Pyruvate => Phosphoenolpyruvate. Reaction R00199 or R00206. No gene is listed for this step.
3. Phosphoenolpyruvate => Oxaloacetate. Orthophosphate + Oxaloacetate <=> H2O + Phosphoenolpyruvate + CO2 (R00345, EC 4.1.1.31). Catalysed by phosphoenolpyruvate carboxylase: ppc (PPSQR21_044780).
4. Oxaloacetate => (S)-Malate. (S)-Malate + NAD+ <=> Oxaloacetate + NADH + H+ (R00342, EC 1.1.1.37). Catalysed by malate dehydrogenase: PPSQR21_016760.
5. (S)-Malate <=> Fumarate. (S)-Malate <=> Fumarate + H2O (R01082, EC 4.2.1.2). Catalysed by fumarate hydratase, class II: fumC (PPSQR21_026040).
6. Fumarate <=> Succinate. Quinone + Succinate <=> Hydroquinone + Fumarate (R02164, EC 1.3.5.1). Catalysed by succinate dehydrogenase flavoprotein subunit: sdhA (PPSQR21_041080); succinate dehydrogenase iron-sulfur subunit: frdB (PPSQR21_041070); succinate dehydrogenase cytochrome b subunit: sdhC (PPSQR21_041090).
7. Succinate => Succinyl-CoA. ATP + Succinate + CoA <=> ADP + Orthophosphate + Succinyl-CoA (R00405, EC 6.2.1.5). Catalysed by succinyl-CoA synthetase alpha subunit: sucD (PPSQR21_019540); succinyl-CoA synthetase beta subunit: sucC (PPSQR21_019530).
8. Succinyl-CoA => 2-Oxoglutarate. Reaction R01197. No gene is listed for this step.
9. 2-Oxoglutarate => Isocitrate. Isocitrate + NADP+ <=> 2-Oxoglutarate + CO2 + NADPH + H+ (R00267, EC 1.1.1.42). Catalysed by isocitrate dehydrogenase: icd (PPSQR21_016750).
10. Isocitrate => cis-Aconitate. Isocitrate <=> cis-Aconitate + H2O (R01900, EC 4.2.1.3). Catalysed by aconitate hydratase: acnA (PPSQR21_007730).
11. cis-Aconitate => Citrate. Citrate <=> cis-Aconitate + H2O (R01325, EC 4.2.1.3). Catalysed by aconitate hydratase: acnA.
12. Citrate => (3S)-Citryl-CoA. Reaction R01322. No gene is listed for this step.
13. (3S)-Citryl-CoA => Oxaloacetate + Acetyl-CoA. Reaction R00354. No gene is listed for this step.

Further reactions:
  Acetyl-CoA => Malonyl-CoA. ATP + Acetyl-CoA + HCO3- <=> ADP + Orthophosphate + Malonyl-CoA (R00742, EC 6.4.1.2). Catalysed by acetyl-CoA carboxylase, biotin carboxylase subunit: PPSQR21_030040; acetyl-CoA carboxylase carboxyl transferase subunit alpha: accA (PPSQR21_016630); acetyl-CoA carboxylase carboxyl transferase subunit beta: accD (PPSQR21_016620); acetyl-CoA carboxylase biotin carboxyl carrier protein: accB (PPSQR21_030050).
  Acetoacetyl-CoA => Acetyl-CoA. 2 Acetyl-CoA <=> CoA + Acetoacetyl-CoA (R00238, EC 2.3.1.9). Catalysed by acetyl-CoA C-acetyltransferase: paaJ (PPSQR21_012360).
  CO2 => Formate. CO2 + Hydrogen <=> Formate (R12754, EC 1.17.98.5). Catalysed by formate dehydrogenase (hydrogenase) / hydrogen-dependent carbon dioxide reductase: PPSQR21_028330; iron hydrogenase HydA2: PPSQR21_028350; FeS-containing electron transfer protein: hycB (PPSQR21_028340), PPSQR21_028360.
  Formate + Tetrahydrofolate => 10-Formyltetrahydrofolate. Tetrahydrofolate + Formate + ATP <=> ADP + Orthophosphate + 10-Formyltetrahydrofolate (R00943, EC 6.3.4.3). Catalysed by formate--tetrahydrofolate ligase: mIS1 (PPSQR21_012780).
  10-Formyltetrahydrofolate => 5,10-Methenyltetrahydrofolate. 5,10-Methenyltetrahydrofolate + H2O <=> 10-Formyltetrahydrofolate + H+ (R01655, EC 3.5.4.9). Catalysed by methylenetetrahydrofolate dehydrogenase (NADP+) / methenyltetrahydrofolate cyclohydrolase: folD (PPSQR21_009160), PPSQR21_029980; methenyltetrahydrofolate cyclohydrolase: PPSQR21_009150.
  5,10-Methenyltetrahydrofolate => 5,10-Methylenetetrahydrofolate. 5,10-Methylenetetrahydrofolate + NADP+ <=> 5,10-Methenyltetrahydrofolate + NADPH (R01220, EC 1.5.1.5). Catalysed by methylenetetrahydrofolate dehydrogenase (NADP+) / methenyltetrahydrofolate cyclohydrolase: folD, PPSQR21_029980.
  Acetate => Acetyl-CoA. ATP + Acetate + CoA <=> AMP + Diphosphate + Acetyl-CoA (R00235, EC 6.2.1.1). Catalysed by acetyl-CoA synthetase: acs (PPSQR21_023680), PPSQR21_031140.

Modules complete in this genome:
  Phosphate acetyltransferase-acetate kinase pathway, acetyl-CoA => acetate (M00579)
